Cardiolipin Biosynthesis CL(16:0/16:1(9Z)/18:3(9Z,12Z,15Z)/20:4(5Z,8Z,11Z,14Z)) (SMP0083529, PW084547)

Organism: Caenorhabditis elegans
Category: Metabolite Pathway / Metabolic

Description
Cardiolipin (CL) is an important component of the inner mitochondrial membrane where it constitutes about 20% of the total lipid composition. It is essential for the optimal function of numerous enzymes that are involved in mitochondrial energy metabolism (Wikipedia). Cardiolipin biosynthesis occurs mainly in the mitochondria, but there also exists an alternative synthesis route for CDP-diacylglycerol that takes place in the endoplasmic reticulum. This second route may supplement this pathway. All membrane-localized enzymes are coloured dark green in the image. First, dihydroxyacetone phosphate (or glycerone phosphate) from glycolysis is used by the cytosolic enzyme glycerol-3-phosphate dehydrogenase [NAD(+)] to synthesize sn-glycerol 3-phosphate. Second, the mitochondrial outer membrane enzyme glycerol-3-phosphate acyltransferase esterifies an acyl-group to the sn-1 position of sn-glycerol 3-phosphate to form 1-acyl-sn-glycerol 3-phosphate (lysophosphatidic acid or LPA). Third, the enzyme 1-acyl-sn-glycerol-3-phosphate acyltransferase converts LPA into phosphatidic acid (PA or 1,2-diacyl-sn-glycerol 3-phosphate) by esterifying an acyl-group to the sn-2 position of the glycerol backbone. PA is then transferred to the inner mitochondrial membrane to continue cardiolipin synthesis. Fourth, magnesium-dependent phosphatidate cytidylyltransferase catalyzes the conversion of PA into CDP-diacylglycerol. Fifth, CDP-diacylglycerol--glycerol-3-phosphate 3-phosphatidyltransferase synthesizes phosphatidylglycerophosphate (PGP). Sixth, phosphatidylglycerophosphatase and protein-tyrosine phosphatase dephosphorylates PGP to form phosphatidylglycerol (PG). Last, cardiolipin synthase catalyzes the synthesis of cardiolipin by transferring a phosphatidyl group from a second CDP-diacylglycerol to PG.

Reactions
1. NADH + Dihydroxyacetone phosphate + Hydrogen Ion => NAD + Glycerol 3-phosphate; enzyme: Glycerol-3-phosphate dehydrogenase [NAD(+)], cytoplasmic (gpdh-2)
2. Palmityl-CoA + Glycerol 3-phosphate => Coenzyme A + LPA(16:0/0:0); enzyme: Probable glycerol-3-phosphate acyltransferase, mitochondrial (acl-6)
3. LPA(16:0/0:0) + Palmitoleyl-CoA => Coenzyme A + PA(16:0/16:1(9Z)); enzyme: Putative 1-acyl-sn-glycerol-3-phosphate acyltransferase acl-1 (acl-1)
4. Transport: PA(16:0/16:1(9Z)) [Mitochondrial Outer Membrane] => PA(16:0/16:1(9Z)) [Mitochondrial Inner Membrane]
5. Cytidine triphosphate + PA(16:0/16:1(9Z)) => CDP-DG(16:0/16:1(9Z)) + Pyrophosphate; enzyme: Phosphatidate cytidylyltransferase (cdgs-1); EC 2.7.7.41
6. CDP-DG(16:0/16:1(9Z)) + Glycerol 3-phosphate => PGP(16:0/16:1(9Z)) + Cytidine monophosphate; enzyme: CDP-diacylglycerol--glycerol-3-phosphate 3-phosphatidyltransferase (pgs-1); EC 2.7.8.5
7. PGP(16:0/16:1(9Z)) + Water => PG(16:0/16:1(9Z)) + Phosphate; enzyme: Uncharacterized protein (F13D11.3)
8. PG(16:0/16:1(9Z)) + CDP-DG(18:3(9Z,12Z,15Z)/20:4(5Z,8Z,11Z,14Z)) => Cytidine monophosphate + CL(16:0/16:1(9Z)/18:3(9Z,12Z,15Z)/20:4(5Z,8Z,11Z,14Z)); enzyme: Probable cardiolipin synthase (CMP-forming) (crls-1)

Linked pathways
Glycolysis via Dihydroxyacetone phosphate

Proteins
Probable glycerol-3-phosphate dehydrogenase 2 (gpdh-2, P34517); Probable cardiolipin synthase (CMP-forming) (crls-1, O01916); Uncharacterized protein (F13D11.3, Q19388); CDP-diacylglycerol--glycerol-3-phosphate 3-phosphatidyltransferase (pgs-1, Q9BL79); Phosphatidate cytidylyltransferase (cdgs-1, P53439); Putative 1-acyl-sn-glycerol-3-phosphate acyltransferase acl-1 (acl-1, Q93841); Probable glycerol-3-phosphate acyltransferase, mitochondrial (acl-6, Q22949)

Metabolites
CDP-DG(16:0/16:1(9Z)); CDP-DG(18:3(9Z,12Z,15Z)/20:4(5Z,8Z,11Z,14Z)); CL(16:0/16:1(9Z)/18:3(9Z,12Z,15Z)/20:4(5Z,8Z,11Z,14Z)); Coenzyme A; Cytidine monophosphate; Cytidine triphosphate; Dihydroxyacetone phosphate; Glycerol 3-phosphate; Hydrogen Ion; LPA(16:0/0:0); NAD; NADH; PA(16:0/16:1(9Z)); PG(16:0/16:1(9Z)); PGP(16:0/16:1(9Z)); Palmitoleyl-CoA; Palmityl-CoA; Phosphate; Pyrophosphate; Water

References
PMID 22409430, PMID 28978773, PMID 26121959, PMID 7906398, PMID 9851916, PMID 24449268